Benzoate degradation - Coxiella burnetii RSA 493
KEGG pathway cbu00362
Organism: Coxiella burnetii RSA 493 (Prokaryotes > Bacteria > other Gammaproteobacteria > Coxiella)
The steps and any description are KEGG's general ones. This genome's genes are matched to them by orthology.
Class: Metabolism > Xenobiotics biodegradation and metabolism

[Reactions]
* 3-Hydroxypimeloyl-CoA => 3-Oxopimeloyl-CoA. 3-Hydroxypimeloyl-CoA + NAD+ <=> 3-Oxopimeloyl-CoA + NADH + H+ (R05305, EC 1.1.1.35). Catalysed by 3-hydroxyacyl-CoA dehydrogenase / enoyl-CoA hydratase / 3-hydroxybutyryl-CoA epimerase: yfcX (CBU_0576).
* Crotonoyl-CoA => (S)-3-Hydroxybutanoyl-CoA. (S)-3-Hydroxybutanoyl-CoA <=> Crotonoyl-CoA + H2O (R03026, EC 4.2.1.17). Catalysed by 3-hydroxyacyl-CoA dehydrogenase / enoyl-CoA hydratase / 3-hydroxybutyryl-CoA epimerase: yfcX.
* Acetoacetyl-CoA => Acetyl-CoA. 2 Acetyl-CoA <=> CoA + Acetoacetyl-CoA (R00238, EC 2.3.1.9). Catalysed by acetyl-CoA C-acetyltransferase: CBU_0974, CBU_0574.
